One subsystem of 281310.6 (emmamglass/PATHGENN), a genome-scale metabolic model of Haemophilus influenzae 86-028NP: 75 reactions and 69 genes.
The model file names no subsystems; reactions are grouped by the subsystem or pathway that their identifiers have in BiGG, VMH, KEGG or MetaCyc, so a group may be only a fragment of its pathway.
Identifiers like hit:NTHI0399 are KEGG genes, often of other species, which seem to stand in for this genome's matching genes.

- H2O + ATP => ADP + Phosphate + H+ in the cytosol. 3.6.4.9-RXN (EC 3.6.1.15, 3.6.1.3, 3.6.1.5), encoded by hit:NTHI0399 or hit:NTHI0591 or gms:SOIL9_02260 or vqi:CCZ37_06415 or tbm:BK010_05750 or cad:Curi_c01370 or gps:C427_1952.
- APS + PPi => Sulfate + ATP in the cytosol. Sulfate Adenylyltransferase (EC 2.7.7.4), encoded by hhl:Halha_2370 or ksc:CD178_02331 or rpe:RPE_1761 or palh:B1H58_11565 or sno:Snov_3279 or gbm:Gbem_1629 or nde:NIDE0411 or pla:Plav_3064.
- ATP + APS <=> 3-phosphoadenylylsulfate + ADP + H+ in the cytosol. Adenylylsulfate Kinase (EC 2.7.1.25), encoded by hhl:Halha_2370 or ksc:CD178_02331 or rpe:RPE_1761 or sno:Snov_3279 or nde:NIDE0411 or pla:Plav_3064.
- ATP + GTP <=> Guanosine 5'-triphosphate,3'-diphosphate + AMP + 2 H+ in the cytosol. Gtp Diphosphokinase (EC 2.7.6.5), encoded by hit:NTHI2052 or hie:R2846_0243.
- H2O + Guanosine 5'-triphosphate,3'-diphosphate => Phosphate + H+ + Guanosine 3',5'-bis(diphosphate) in the cytosol. Guanosine-5'-Triphosphate,3'-Diphosphate Pyrophosphatase (EC 3.6.1.11, 3.6.1.40), encoded by cthi:THC_1650 or hiw:NTHI477_01792 or tav:G4V39_10830.
- Guanosine 3',5'-bis(diphosphate) + H2O => GDP + PPi in the cytosol. Guanosine-3',5'-bis(diphosphate) 3'-pyrophosphohydrolase (EC 3.1.7.2), encoded by hit:NTHI2052.
- H2O + GTP => GMP + PPi + 2 H+ in the cytosol. GTP diphosphohydrolase (diphosphate-forming) (EC 3.6.1.19, 3.6.1.8), encoded by hit:NTHI0591 or hit:NTHI0366 or cst:CLOST_0588.
- H2O + GMP <=> Guanosine + Phosphate in the cytosol. 5'-AMP nucleotidase (EC 3.1.3.5), encoded by hit:NTHI0825 or hit:NTHI0303 or hip:CGSHiEE_04680 or hiz:R2866_0898 or vne:CFK40_00060 or bana:BARAN1_0251.
- ATP + H+ + GMP <=> ADP + GDP in the cytosol. Guanylate Kinase (EC 2.7.4.8), encoded by hit:NTHI2054.
- H2O + ATP => PPi + AMP + 2 H+ in the cytosol. ATP Pyrophosphatase (EC 3.6.1.8), encoded by hit:NTHI0591.
- ATP => cAMP + PPi + H+ in the cytosol. Adenylate Cyclase, Nucleus (EC 4.6.1.1), encoded by oni:Osc7112_5017 or rhl:LPU83_pLPU83d0820 or lbo:LBWT_16550 or hit:NTHI0859 or lfs:HFV01_24045.
- H2O + cAMP => AMP + H+ in the cytosol. Adenosine 3',5'-Phosphate 5'-Nucleotidohydrolase, Nucleus (EC 3.1.4.17, 3.1.4.53), encoded by hit:NTHI0520.
- GTP => cGMP + PPi + H+ in the cytosol. Guanylate Cyclase, Nucleus (EC 4.6.1.1, 4.6.1.2), encoded by oni:Osc7112_5017 or rhl:LPU83_pLPU83d0820 or lbo:LBWT_16550 or hit:NTHI0859 or lfs:HFV01_24045.
- H2O + AMP => Adenosine + Phosphate in the cytosol. 5'-Nucleotidase (EC 3.1.3.5), encoded by hit:NTHI0825 or hit:NTHI0303 or hip:CGSHiEE_04680 or hiz:R2866_0898 or vne:CFK40_00060 or bana:BARAN1_0251.
- Phosphate + Adenosine <=> Adenine + Ribose 1-phosphate in the cytosol. Purine Nucleoside Phosphorylase (EC 2.4.2.1), encoded by hin:HI0518.
- PRPP + Adenine => PPi + AMP + H+ in the cytosol. ADENPRIBOSYLTRAN-RXN (EC 2.4.2.7, 2.4.2.8), encoded by hit:NTHI1321 or hin:HI1230 or syf:Synpcc7942_2454.
- Adenine + deoxyribose-1-phosphate => Phosphate + Deoxyadenosine in the cytosol. Deoxyadenosine:orthophosphate ribosyltransferase (EC 2.4.2.1), encoded by hin:HI0518.
- HYXN + Ribose 1-phosphate => Phosphate + Inosine in the cytosol. Inosine:Phosphate Alpha-D-Ribosyltransferase (EC 2.4.2.1, 2.4.2.15), encoded by hin:HI0518.
- H2O + IMP <=> Inosine + Phosphate in the cytosol. 5'-AMP nucleotidase (EC 3.1.3.5, 3.1.3.99), encoded by hit:NTHI0825 or hit:NTHI0303 or hip:CGSHiEE_04680 or hiz:R2866_0898 or vne:CFK40_00060 or bana:BARAN1_0251.
- XAN + Ribose 1-phosphate => Phosphate + Xanthosine in the cytosol. Xanthosine:Orthophosphate Ribosyltransferase (EC 2.4.2.-, 2.4.2.1), encoded by hin:HI0518.
- Guanine + Ribose 1-phosphate => Phosphate + Guanosine in the cytosol. Purine Nucleoside Phosphorylase (EC 2.4.2.1, 2.4.2.15), encoded by hin:HI0518.
- dAMP + H2O => Deoxyadenosine + Phosphate in the cytosol. 2'-Deoxyadenosine 5'-monophosphate phosphohydrolase (EC 3.1.3.5), encoded by hit:NTHI0825 or hit:NTHI0303 or hip:CGSHiEE_04680 or hiz:R2866_0898 or vne:CFK40_00060 or bana:BARAN1_0251.
- GDP + trdrd <=> dGDP + H2O + trdox in the cytosol. 2'-Deoxyguanosine 5'-diphosphate:oxidized-thioredoxin (EC 1.17.4.1), encoded by hin:HI1660 or hit:NTHI1961.
- Phosphoenolpyruvate + H+ + dGDP <=> dGTP + Pyruvate in the cytosol. dATP:pyruvate O2-phosphotransferase (EC 2.7.1.40), encoded by hit:NTHI1479.
- GDP + Phosphoenolpyruvate + H+ <=> Pyruvate + GTP in the cytosol. GTP:pyruvate 2-O-phosphotransferase (EC 2.7.1.40), encoded by hit:NTHI1479.
- Phosphoenolpyruvate + H+ + dADP <=> dATP + Pyruvate in the cytosol. dATP:pyruvate 2-O-phosphotransferase (EC 2.7.1.40), encoded by hit:NTHI1479.
- ATP + dADP <=> ADP + dATP in the cytosol. Dadp Phosphotransferase (EC 2.7.4.6), encoded by hit:NTHI1039.
- H2O + dGTP => PPi + 2 H+ + dGMP in the cytosol. 2'-Deoxyguanosine 5'-triphosphate diphosphohydrolase (EC 3.6.1.-, 3.6.1.19), encoded by hit:NTHI0366 or cst:CLOST_0588.
- dGMP + H2O => Deoxyguanosine + Phosphate in the cytosol. 2'-Deoxyguanosine 5'-monophosphate phosphohydrolase (EC 3.1.3.5), encoded by hit:NTHI0825 or hit:NTHI0303 or hip:CGSHiEE_04680 or hiz:R2866_0898 or vne:CFK40_00060 or bana:BARAN1_0251.
- H2O + dGTP <=> Deoxyguanosine + H+ + Triphosphate in the cytosol. dGTP triphosphohydrolase (EC 3.1.5.1), encoded by hit:NTHI1825.
- ATP + H+ + dGMP <=> ADP + dGDP in the cytosol. Dgmp Phosphotransferase (EC 2.7.4.12, 2.7.4.8), encoded by hit:NTHI2054.
- ATP + dGDP <=> ADP + dGTP in the cytosol. Dgdp Phosphotransferase (EC 2.7.4.6), encoded by hit:NTHI1039.
- ADP + trdrd <=> dADP + H2O + trdox in the cytosol. 2'-Deoxyadenosine 5'-diphosphate:oxidized-thioredoxin (EC 1.17.4.1), encoded by hin:HI1660 or hit:NTHI1961.
- ATP + H+ + dAMP <=> ADP + dADP in the cytosol. Atp:Damp Phosphotransferase (EC 2.7.4.11, 2.7.4.3), encoded by hin:HI0349.
- H2O + L-Glutamine + PRPP => PPi + L-Glutamate + H+ + 5-Phosphoribosylamine in the cytosol. Glutamine Ribosylpyrophosphate 5-Phosphate Amidotransferase (EC 2.4.2.14), encoded by tsa:AciPR4_3811 or hit:NTHI1378.
- Glycine + 5-Phosphoribosylamine + ATP => GAR + ADP + Phosphate + H+ in the cytosol. Phosphoribosylglycinamide Synthetase (EC 6.3.4.13), encoded by hit:NTHI1052.
- 10-Formyltetrahydrofolate + GAR <=> H+ + Tetrahydrofolate + N-Formyl-GAR in the cytosol. Phosphoribosylglycinamide Formyltransferase (EC 2.1.2.2), encoded by hit:NTHI1706.
- 10-Formyltetrahydrofolate + AICAR <=> FAICAR + Tetrahydrofolate in the cytosol. 10-Formyltetrahydrofolate:5'-phosphoribosyl-5-amino-4- (EC 2.1.2.3), encoded by hit:NTHI1051.
- FAICAR => H2O + IMP in the cytosol. IMP 1,2-hydrolase (decyclizing) (EC 2.1.2.3, 3.5.4.10), encoded by hit:NTHI1051.
- L-Aspartate + GTP + IMP => Adenylosuccinate + Phosphate + GDP + 2 H+ in the cytosol. ADENYLOSUCCINATE-SYNTHASE-RXN (EC 6.3.4.4), encoded by hit:NTHI1407.
- Adenylosuccinate <=> AMP + Fumarate in the cytosol. 6-N-(1,2-dicarboxyethyl)AMP AMP-lyase (EC 4.3.2.2), encoded by psts:E05_36400 or hit:NTHI0758.
- SAICAR <=> Fumarate + AICAR in the cytosol. 6-N-(1,2-Dicarboxyethyl)Amp Amp-Lyase (EC 4.3.2.2), encoded by psts:E05_36400 or hit:NTHI0758.
- H2O + NAD + IMP <=> NADH + H+ + XMP in the cytosol. IMP dehydrogenase (EC 1.1.1.205), encoded by hit:NTHI0324 or cbla:CBLAS_0458.
- XMP + H2O => Xanthosine + Phosphate in the cytosol. Xanthosine 5'-Phosphate Phosphohydrolase (EC 3.1.3.5), encoded by hit:NTHI0825 or hit:NTHI0303 or hip:CGSHiEE_04680 or hiz:R2866_0898 or vne:CFK40_00060 or bana:BARAN1_0251.
- ATP + NH3 + XMP => PPi + AMP + 3 H+ + GMP in the cytosol. Gmp Synthetase (EC 6.3.4.1, 6.3.5.2), encoded by hit:NTHI0326.
- H2O + ATP + L-Glutamine + XMP => PPi + AMP + L-Glutamate + 3 H+ + GMP in the cytosol. GMP synthase (EC 6.3.5.2), encoded by hit:NTHI0326.
- H2O + ATP + L-Glutamine + N-Formyl-GAR => ADP + Phosphate + L-Glutamate + H+ + 5'-Phosphoribosylformylglycinamidine in the cytosol. Phosphoribosylformylglycinamidine Synthase (EC 6.3.5.3), encoded by hit:NTHI0909.
- 5'-Phosphoribosylformylglycinamidine + ATP <=> ADP + Phosphate + H+ + AIR in the cytosol. Phosphoribosylformylglycinamidine Cyclo-Ligase (EC 6.3.3.1), encoded by hit:NTHI1704.
- H2CO3 + AIR + ATP => 5-phosphoribosyl-5-carboxyaminoimidazole + ADP + Phosphate + 2 H+ in the cytosol. 5-Amino-1-(5-Phospho-D-Ribosyl)Imidazole:Carbon-Dioxide Ligase (Adp-Forming) (EC 6.3.4.18), encoded by hit:NTHI1424.
- XAN + PRPP => PPi + H+ + XMP in the cytosol. Xmp:Pyrophosphate Phosphoribosyltransferase (EC 2.4.2.22, 2.4.2.8), encoded by hit:NTHI0814 or hin:HI0674 or hit:NTHI1321.
- Guanine + PRPP => PPi + H+ + GMP in the cytosol. Diphosphate 5-Phospho-Alpha-D-Ribosyltransferase (EC 2.4.2.22, 2.4.2.7, 2.4.2.8), encoded by hit:NTHI0814 or hin:HI0674 or hit:NTHI1321 or hin:HI1230 or syf:Synpcc7942_2454.
- 2',3'-Cyclic GMP + H2O <=> Gp + H+ in the cytosol. 2',3'-Cyclic GMP 3'-nucleotidohydrolase (EC 3.1.4.16), encoded by hit:NTHI0741 or vne:CFK40_00060.
- H2O + Gp => Phosphate + Guanosine in the cytosol. 3'-nucleotidase (GMP) (EC 3.1.3.6), encoded by hit:NTHI0741 or vne:CFK40_00060.
- 2',3'-Cyclic AMP + H2O <=> 3'-AMP + H+ in the cytosol. 2',3'-Cyclic AMP 3'-nucleotidohydrolase (EC 3.1.4.16), encoded by hit:NTHI0741 or vne:CFK40_00060.
- H2O + 3'-AMP => Phosphate + Adenosine in the cytosol. 3'-Adenosine monophosphate phosphohydrolase (EC 3.1.3.6), encoded by hit:NTHI0741 or vne:CFK40_00060.
- ADPribose + H2O => AMP + 2 H+ + ribose-5-phosphate in the cytosol. Adp-Ribose Pyrophosphatase (EC 3.6.1.-, 3.6.1.13, 3.6.1.21), encoded by hit:NTHI0519.
- 5'-Phosphoribosyl-4-carboxy-5-aminoimidazole + ATP + L-Aspartate => SAICAR + ADP + Phosphate + 2 H+ in the cytosol. Phosphoribosylaminoimidazole-Succinocarboxamide Synthetase (EC 6.3.2.6), encoded by hit:NTHI2033.
- 5'-Phosphoribosyl-4-carboxy-5-aminoimidazole => H+ + 5-phosphoribosyl-5-carboxyaminoimidazole in the cytosol. 5-carboxyamino-1-(5-phospho-D-ribosyl)imidazole carboxymutase (EC 5.4.99.18), encoded by hit:NTHI1425.
- XTP + H2O => PPi + 2 H+ + XMP in the cytosol. XTP pyrophosphohydrolase (EC 3.6.1.-, 3.6.1.19, 3.6.1.66), encoded by hit:NTHI0366 or cst:CLOST_0588.
- HYXN + PRPP => PPi + H+ + IMP in the cytosol. Hypoxanthine Phosphoribosyltransferase (EC 2.4.2.8), encoded by hit:NTHI1321.
- ADP + 2 H+ + Carbamoylphosphate => ATP + CO2 + NH3 in the cytosol. ATP:carbamate phosphotransferase (EC 2.7.2.2), encoded by hit:NTHI0734.
- ATP + APS => Sulfate + H+ + AppppA in the cytosol. APS:ATP adenylyltransferase (EC 2.7.7.53), encoded by pfi:PFC_04760.
- AppppA + H2O <=> 2 ADP in the cytosol. Bis(5'-Nucleosyl)-Tetraphosphatase (Symmetrical) (EC 3.6.1.41), encoded by hit:NTHI0679.
- ATP + ADP => Phosphate + H+ + AppppA in the cytosol. ADP:ATP adenylyltransferase (EC 2.7.7.53), encoded by pfi:PFC_04760.
- ATP + AMP + H+ <=> 2 ADP in the cytosol. Adenylokinase (EC 2.7.4.3), encoded by hin:HI0349.
- Guanine + deoxyribose-1-phosphate => Phosphate + Deoxyguanosine in the cytosol. Deoxyguanosine:orthophosphate ribosyltransferase (EC 2.4.2.1, 2.4.2.4), encoded by hin:HI0518.
- HYXN + deoxyribose-1-phosphate => Deoxyinosine + Phosphate in the cytosol. Deoxyinosine:orthophosphate ribosyltransferase (EC 2.4.2.1, 2.4.2.4), encoded by hin:HI0518.
- Urate + NADH + O2 + H+ => 5-Hydroxyisourate + H2O + NAD in the cytosol. Urate,Nadh:Oxygen Oxidoreductase (5-Hydroxyisourate Forming) (EC 1.14.13.113), encoded by kgy:EHF36_08190.
- 5-Amino-4-imidazolecarboxyamide + PRPP => AICAR + PPi + H+ in the cytosol. 1-(5'-Phosphoribosyl)-5-Amino-4-Imidazolecarboxamide:Pyrophosphate Phosphoribosyltransferase (EC 2.4.2.7), encoded by hin:HI1230 or syf:Synpcc7942_2454.
- ATP + IDP <=> ADP + ITP in the cytosol. ATP:IDP phosphotransferase (EC 2.7.4.6), encoded by hit:NTHI1039.
- H2O + ITP => IMP + PPi + 2 H+ in the cytosol. Inosine 5'-triphosphate pyrophosphohydrolase (EC 3.6.1.-, 3.6.1.19, 3.6.1.8), encoded by hit:NTHI0591 or hit:NTHI0366 or cst:CLOST_0588.
- =>. ATP:ADP phosphatransferase, encoded by hit:NTHI1039. Closed in the default model.
- ATP + GDP <=> ADP + GTP in the cytosol. Gdp Phosphotransferase (EC 2.7.4.6), encoded by hit:NTHI1039.
- dIDP + ATP <=> dITP + ADP in the cytosol. Atp:Didp Phosphotransferase (EC 2.7.4.6), encoded by hit:NTHI1039.
- dITP + H2O => dIMP + PPi + 2 H+ in the cytosol. 2'-Deoxyinosine-5'-triphosphate pyrophosphohydrolase (EC 3.6.1.-, 3.6.1.19), encoded by hit:NTHI0366 or cst:CLOST_0588.

Genes: hit:NTHI1424, hit:NTHI0399, hit:NTHI0591, gms:SOIL9_02260, vqi:CCZ37_06415, tbm:BK010_05750, cad:Curi_c01370, gps:C427_1952, hhl:Halha_2370, ksc:CD178_02331, rpe:RPE_1761, palh:B1H58_11565, sno:Snov_3279, gbm:Gbem_1629, nde:NIDE0411, pla:Plav_3064, hit:NTHI1052, hit:NTHI2052, hie:R2846_0243, hit:NTHI0679, hit:NTHI0366, cst:CLOST_0588, oni:Osc7112_5017, rhl:LPU83_pLPU83d0820, lbo:LBWT_16550, hit:NTHI0859, lfs:HFV01_24045, hit:NTHI0825, hit:NTHI0303, hip:CGSHiEE_04680, hiz:R2866_0898, vne:CFK40_00060, bana:BARAN1_0251, hin:HI1660, hit:NTHI1961, hit:NTHI0520, tsa:AciPR4_3811, hit:NTHI1378, hit:NTHI1407, hit:NTHI1704, hit:NTHI0814, hin:HI0674, hit:NTHI1321, hin:HI1230, syf:Synpcc7942_2454, hit:NTHI0741, cthi:THC_1650, hiw:NTHI477_01792, tav:G4V39_10830, hit:NTHI1479, hit:NTHI0519, hit:NTHI0326, hit:NTHI1051, hit:NTHI2033, hit:NTHI1425, hit:NTHI0324, cbla:CBLAS_0458, hit:NTHI1825, hit:NTHI0734, pfi:PFC_04760, hit:NTHI1706, hin:HI0349, psts:E05_36400, hit:NTHI0758, hit:NTHI0909, hit:NTHI2054, hin:HI0518, kgy:EHF36_08190, hit:NTHI1039

Subsystem: Purine metabolism